Cardiolipin Biosynthesis CL(i-12:0/a-17:0/a-21:0/i-19:0)[rac] (SMP0419895)

Organism: Mus musculus
Category: Metabolite Pathway / Metabolic

Summary:
Cardiolipin (CL) is an important component of the inner mitochondrial membrane where it constitutes about 20% of the total lipid composition. It is essential for the optimal function of numerous enzymes that are involved in mitochondrial energy metabolism (Wikipedia). Cardiolipin biosynthesis occurs mainly in the mitochondria, but there also exists an alternative synthesis route for CDP-diacylglycerol that takes place in the endoplasmic reticulum. This second route may supplement this pathway. All membrane-localized enzymes are coloured dark green in the image. First, dihydroxyacetone phosphate (or glycerone phosphate) from glycolysis is used by the cytosolic enzyme glycerol-3-phosphate dehydrogenase [NAD(+)] to synthesize sn-glycerol 3-phosphate. Second, the mitochondrial outer membrane enzyme glycerol-3-phosphate acyltransferase esterifies an acyl-group to the sn-1 position of sn-glycerol 3-phosphate to form 1-acyl-sn-glycerol 3-phosphate (lysophosphatidic acid or LPA). Third, the enzyme 1-acyl-sn-glycerol-3-phosphate acyltransferase converts LPA into phosphatidic acid (PA or 1,2-diacyl-sn-glycerol 3-phosphate) by esterifying an acyl-group to the sn-2 position of the glycerol backbone. PA is then transferred to the inner mitochondrial membrane to continue cardiolipin synthesis. Fourth, magnesium-dependent phosphatidate cytidylyltransferase catalyzes the conversion of PA into CDP-diacylglycerol. Fifth, CDP-diacylglycerol--glycerol-3-phosphate 3-phosphatidyltransferase synthesizes phosphatidylglycerophosphate (PGP). Sixth, phosphatidylglycerophosphatase and protein-tyrosine phosphatase dephosphorylates PGP to form phosphatidylglycerol (PG). Last, cardiolipin synthase catalyzes the synthesis of cardiolipin by transferring a phosphatidyl group from a second CDP-diacylglycerol to PG. It requires a divalent metal cation cofactor.

References:
PMID 3027100, PMID 3755721, PMID 3015943, PMID 1721057, PMID 16682971, PMID 16141072